2702.168 (emmamglass/ProbioticsAndWomensHealth): Transport
Organism: Gardnerella vaginalis
46 reactions.
The model file names no subsystems; reactions are grouped by the subsystem or pathway that their identifiers have in BiGG, VMH, KEGG or MetaCyc, so a group may be only a fragment of its pathway.

1. Vitamin B6 Transport (Plasma Membrane) (rxn13097_c)
   Pyridoxol [extracellular] <=> Pyridoxol [cytosol]

2. Tetrathionate Reductase (rxn13752_c)
   Tetrathionate [extracellular] + methymenaquinol 7 [extracellular] <=> methylmenaquinone 7 [cytosol] + 2 H2S2O3 [cytosol]

3. Sulfite Reductase (methylmenaquinone) (rxn13746_c)
   Sulfite [extracellular] + 3 methymenaquinol 7 [extracellular] <=> 3 H2O [cytosol] + H2S [cytosol] + 3 methylmenaquinone 7 [cytosol]

4. Folate Transport (Plasma Membrane) (rxn29888_c)
   Folate [extracellular] <=> Folate [cytosol]

5. Cotransport of L-histidine and H+ (rxn44825_c)
   2 H+ [extracellular] + 2 L-Histidine [extracellular] <=> 2 L-Histidine [cytosol] + 2 H+ [cytosol]

6. sulfate transport exchange via proton symport (rxn10604_c)
   Sulfite [extracellular] + H+ [extracellular] <=> H+ [cytosol] + Sulfite [cytosol]

7. tryptophan uptake (rxn05222_c)
   L-Tryptophan [extracellular] <=> L-Tryptophan [cytosol]

8. L-asparagine transport via ABC system (periplasm) (rxn08160_c), EC 3.6.3.21
   H2O [extracellular] + L-Asparagine [extracellular] + ATP [cytosol] => L-Asparagine [cytosol] + ADP [cytosol] + Phosphate [cytosol] + H+ [cytosol]

9. TRANS-RXN0-240.cp (rxn29122_c)
   BIOT [extracellular] <=> BIOT [cytosol]

10. deoxycytidine transport via diffusion (extracellular to periplasm) (rxn08317_c)
   Deoxycytidine [extracellular] <=> Deoxycytidine [cytosol]

11. TRANS-RXN-213.ce (rxn27362_c)
   Formate [extracellular] + Oxalate [extracellular] <=> Oxalate [cytosol] + Formate [cytosol]

12. Pantothenate sodium symporter (periplasm) (rxn09165_c)
   PAN [extracellular] + Na+ [extracellular] <=> Na+ [cytosol] + PAN [cytosol]

13. manganese transport in via permease (no H+) (rxn08947_c)
   Mn2+ [extracellular] <=> Mn2+ [cytosol]

14. calcium efflux  via ABC system (rxn05513_c), EC 3.6.3.-, 3.6.3.8, 7.2.2.h
   Ca2+ [extracellular] + H2O [extracellular] + ATP [cytosol] <=> Ca2+ [cytosol] + ADP [cytosol] + Phosphate [cytosol] + H+ [cytosol]

15. Light_rxn_1 (rxn31584_c)
   2 NADPH [cytosol] + O2 [cytosol] + 14 H+ [cytosol] => 2 H2O [extracellular] + 2 NADP [cytosol] + 12 H+ [extracellular]

16. Nicotinamide Transport (rxn10867_c)
   Nicotinamide [extracellular] <=> Nicotinamide [cytosol]

17. Riboflavin permease (rxn05224_c)
   Riboflavin [extracellular] <=> Riboflavin [cytosol]

18. malate/oxaloacetate shuttle (rxn09836_c)
   L-Malate [extracellular] + Oxaloacetate [extracellular] <=> Oxaloacetate [cytosol] + L-Malate [cytosol]

19. oxaloacetate transport, mitochondrial (rxn09733_c)
   Oxaloacetate [extracellular] + H+ [extracellular] <=> Oxaloacetate [cytosol] + H+ [cytosol]

20. magnesium transport in/out via permease (no H+) (rxn05616_c), EC 1.A.35.-.-
   Mg [extracellular] <=> Mg [cytosol]

21. Cotransport of L-leucine and H+ (rxn46214_c)
   2 L-Leucine [extracellular] + 2 H+ [extracellular] <=> 2 H+ [cytosol] + 2 L-Leucine [cytosol]

22. D-fructose transport via diffusion (extracellular to periplasm) (rxn08537_c)
   D-Fructose [extracellular] <=> D-Fructose [cytosol]

23. Nonpolar-Amino-Acid-Transporting Atpase (rxn05165_c), EC 3.6.3.22
   L-Proline [extracellular] + H2O [extracellular] + ATP [cytosol] => ADP [cytosol] + Phosphate [cytosol] + H+ [cytosol] + L-Proline [cytosol]

24. - (rxn32502_c)
   L-Glutamate [extracellular] + L-Proline [extracellular] <=> L-Glutamate [cytosol] + L-Proline [cytosol]

25. Cotransport of L-methionine and H+ (rxn47471_c)
   2 L-Methionine [extracellular] + 2 H+ [extracellular] <=> 2 L-Methionine [cytosol] + 2 H+ [cytosol]

26. ATP phosphohydrolase (polar-amino-acid-importing) (rxn18579_c), EC 3.6.3.21
   H2O [extracellular] + ATP [cytosol] + L-Tyrosine [extracellular] => ADP [cytosol] + Phosphate [cytosol] + H+ [cytosol] + L-Tyrosine [cytosol]

27. Rxnbwi-115367.Ce (rxn05166_c)
   Co2+ [extracellular] + H2O [extracellular] + ATP [cytosol] <=> ADP [cytosol] + Phosphate [cytosol] + H+ [cytosol] + Co2+ [cytosol]

28. Thiamine transport via diffusion (extracellular to periplasm) (rxn09300_c)
   Thiamin [extracellular] <=> Thiamin [cytosol]

29. TRANS-RXN-227.cm (rxn29082_c)
   Citrulline [extracellular] <=> Citrulline [cytosol]

30. Cotransport of L-cysteine and H+ (rxn47074_c)
   2 H+ [extracellular] + 2 L-Cysteine [extracellular] <=> 2 H+ [cytosol] + 2 L-Cysteine [cytosol]

31. deoxyadenosine transport via diffusion (extracellular to periplasm) (rxn08293_c)
   Deoxyadenosine [extracellular] <=> Deoxyadenosine [cytosol]

32. L-Valine Transport In Via Sodium Symport (rxn05242_c)
   L-Valine [extracellular] + Na+ [extracellular] <=> L-Valine [cytosol] + Na+ [cytosol]

33. Oxaloacetate Decarboxylase (na pump) (rxn30509_c)
   Oxaloacetate [extracellular] + H+ [extracellular] + 2 Na+ [extracellular] <=> CO2 [cytosol] + Pyruvate [cytosol] + 2 Na+ [cytosol]

34. Chloride/Proton Antiport (rxn08233_c)
   2 Cl- [extracellular] + H+ [extracellular] <=> H+ [cytosol] + 2 Cl- [cytosol]

35. Cotransport of L-phenylalanine and H+ (rxn40745_c)
   2 L-Phenylalanine [extracellular] + 2 H+ [extracellular] <=> 2 L-Phenylalanine [cytosol] + 2 H+ [cytosol]

36. Light_rxn_2 (rxn31585_c)
   3 ADP [cytosol] + 3 Phosphate [extracellular] + 14 H+ [extracellular] <=> 3 H2O [cytosol] + 3 ATP [cytosol] + 11 H+ [cytosol]

37. Cotransport of L-serine and H+ (rxn42988_c)
   2 L-Serine [extracellular] + 2 H+ [extracellular] <=> 2 L-Serine [cytosol] + 2 H+ [cytosol]

38. D-Glucose Transport Via Pep:Pyr Pts (rxn05226_c)
   D-Glucose [extracellular] + Phosphoenolpyruvate [cytosol] => Pyruvate [cytosol] + D-glucose-6-phosphate [cytosol]

39. Nitrogen exchange, diffusion (rxn10577_c)
   N2 [extracellular] <=> N2 [cytosol]

40. Cotransport of L-glycine and H+ (rxn42058_c)
   2 Glycine [extracellular] + 2 H+ [extracellular] <=> 2 Glycine [cytosol] + 2 H+ [cytosol]

41. Cotransport of L-alanine and H+ (rxn47859_c)
   2 L-Alanine [extracellular] + 2 H+ [extracellular] <=> 2 L-Alanine [cytosol] + 2 H+ [cytosol]

42. L-threonine transport via diffusion (extracellular to periplasm) (rxn09307_c)
   L-Threonine [extracellular] <=> L-Threonine [cytosol]

43. Aspartate:Na+ symporter (rxn34357_c)
   L-Aspartate [extracellular] + Na+ [extracellular] <=> L-Aspartate [cytosol] + Na+ [cytosol]

44. L-Isoleucine Transport In Via Sodium Symport (rxn05241_c)
   L-Isoleucine [extracellular] + Na+ [extracellular] <=> L-Isoleucine [cytosol] + Na+ [cytosol]

45. L-Lysine Transport Out Via Proton Antiport Reversible (rxn05305_c)
   L-Lysine [extracellular] + H+ [extracellular] <=> L-Lysine [cytosol] + H+ [cytosol]

46. sodium independent glutamine/arginine exchange (rxn27379_c)
   L-Arginine [extracellular] + L-Glutamine [extracellular] <=> L-Arginine [cytosol] + L-Glutamine [cytosol]